Nicotinate and nicotinamide metabolism in Escherichia coli LF82
Subsystem of Path2Models BMID000000142365, a genome-scale metabolic model of Escherichia coli LF82. It holds 28 reactions and 32 genes.
The model assigns no subsystems; reactions are grouped by the KEGG pathway of their KEGG reaction, so a group may be only a fragment of its pathway. Arrows are two-way because the pipeline did not curate directions.

reaction | equation | compartment | EC | gene rule | PMID
L-aspartate:oxygen oxidoreductase | H(+) + hydrogen peroxide + Iminoaspartate <-> dioxygen + L-aspartate(1-) | intracellular | 1.4.3.16 | LF82_1433 or MetaCyc_GJE3_2560_MONOMER | -
L-aspartate:NADP+ oxidoreductase (deaminating) | H(+) + H(+) + Iminoaspartate + NADPH <-> L-aspartate(1-) + NADP(+) | intracellular | 1.4.1.21 | LF82_1433 | -
L-aspartate:NAD+ oxidoreductase (deaminating) | H(+) + H(+) + NADH(2-) + Iminoaspartate <-> L-aspartate(1-) + NAD(+) | intracellular | 1.4.1.21 | LF82_1433 | -
deamido-NAD+:ammonia ligase (AMP-forming) | H(+) + diphosphate(3-) + AMP + NAD(+) <-> NH4(+) + ATP + deamido-NAD(2-) | intracellular | 6.3.1.5, 6.3.5.1 | LF82_1436 or MetaCyc_GJE3_1733_MONOMER | -
Deamino-NAD+ nucleotidohydrolase | H2O + deamido-NAD(2-) <-> 2 H(+) + AMP + nicotinate beta-D-ribonucleotide | intracellular | 3.6.1.22, 3.6.1.9 | LF82_1530 | -
Nicotinate-nucleotide:pyrophosphate phosphoribosyltransferase (carboxylating) | 2 H(+) + 5-phosphoribosyl diphosphate + quinolinate(2-) <-> diphosphate(3-) + CO(2) + nicotinate beta-D-ribonucleotide | intracellular | 2.4.2.19 | LF82_1434 or MetaCyc_GJE3_106_MONOMER | -
Nicotinate D-ribonucleotide phosphohydrolase | nicotinate beta-D-ribonucleotide + H2O <-> beta-D-ribosylnicotinate + phosphate | intracellular | 3.1.3.5 | LF82_2210 or LF82_2386 or LF82_3053 or LF82_3495 | -
Nicotinate D-ribonucleoside:orthophosphate ribosyltransferase | H(+) + nicotinate + alpha-D-ribose 1-phosphate(2-) <-> beta-D-ribosylnicotinate + phosphate | intracellular | 2.4.2.1 | LF82_0467 | -
ATP:nicotinamide-nucleotide adenylyltransferase | H(+) + nicotinate beta-D-ribonucleotide + ATP <-> diphosphate(3-) + deamido-NAD(2-) | intracellular | 2.7.7.1, 2.7.7.18 | LF82_1435 or MetaCyc_GJE3_589_MONOMER | -
Deamido-NAD+:L-glutamine amido-ligase (AMP-forming) | H2O + ATP + deamido-NAD(2-) + L-glutamine zwitterion <-> H(+) + diphosphate(3-) + AMP + NAD(+) + L-glutamate | intracellular | 6.3.1.5, 6.3.5.1 | LF82_1436 or MetaCyc_GJE3_1733_MONOMER | -
NAD+ phosphohydrolase | H2O + NAD(+) <-> 2 H(+) + AMP + beta-nicotinamide D-ribonucleotide | intracellular | 3.6.1.22, 3.6.1.9, 6.5.1.2 | LF82_1530 or MetaCyc_GJE3_4081_MONOMER | -
ATP:nicotinamide-nucleotide adenylyltransferase | H(+) + ATP + beta-nicotinamide D-ribonucleotide <-> diphosphate(3-) + NAD(+) | intracellular | 2.7.7.1, 2.7.7.18 | LF82_1435 | -
ATP:NAD+ 2'-phosphotransferase | H(+) + NADP(+) + ADP <-> ATP + NAD(+) | intracellular | 2.7.1.23 | LF82_1437 or LF82_1679 or LF82_1680 or LF82_2193 or MetaCyc_GJE3_2603_MONOMER | -
NADPH:NAD+ oxidoreductase | NADPH + NAD(+) <-> NADH(2-) + NADP(+) | intracellular | 1.6.1.1, 1.6.1.2 | LF82_2193 or LF82_1679 or LF82_1680 or LF82_1437 or MetaCyc_GJE3_1596_MONOMER or MetaCyc_GJE3_1597_MONOMER or MetaCyc_GJE3_4046_MONOMER | -
6-hydroxy-3-succinoylpyridine hydrolase | 2 H(+) + 2 NADH(2-) + dioxygen + 4-(6-hydroxypyridin-3-yl)-4-oxobutanoate <-> 4-oxobutanoate + H2O + 2 NAD(+) + pyridine-2,5-diol | intracellular | 1.14.13.163, 3.7.1.- | - | -
2,5-dihydroxypyridine:oxygen 5,6-oxidoreductase | H(+) + N-formylmaleamate <-> dioxygen + pyridine-2,5-diol | intracellular | 1.13.11.9 | - | -
NADP+ 2'-phosphohydrolase | H2O + NADP(+) <-> NAD(+) + phosphate | intracellular | 3.1.3.- | - | -
NAD nucleosidase, mitochondrial | H2O + NAD(+) <-> H(+) + nicotinamide + ADP-D-ribose | intracellular | 3.2.2.5, 3.2.2.6, 3.5.1.- | - | -
Nicotinamide amidohydrolase | H2O + nicotinamide <-> NH4(+) + nicotinate | intracellular | 3.5.1.19 | LF82_1676 or MetaCyc_GJE3_1760_MONOMER | -
Nicotinate D-ribonucleotide:diphosphate phosphoribosyltransferase | H(+) + nicotinate + 5-phosphoribosyl diphosphate <-> diphosphate(3-) + nicotinate beta-D-ribonucleotide | intracellular | 2.4.2.11 | LF82_1677 or MetaCyc_GJE3_870_MONOMER | -
Nicotinamide-D-ribonucleotide amidohydrolase | H2O + beta-nicotinamide D-ribonucleotide <-> NH4(+) + nicotinate beta-D-ribonucleotide | intracellular | 3.5.1.42 | MetaCyc_GJE3_2698_MONOMER | -
maleamate amidohydrolase | H2O + maleamate <-> maleate(2-) + NH4(+) | intracellular | 3.5.1.107 | - | -
Maleate cis-trans-isomerase | fumarate(2-) <-> maleate(2-) | intracellular | 5.2.1.1 | - | -
N-Ribosylnicotinamide:orthophosphate ribosyltransferase | H(+) + nicotinamide + alpha-D-ribose 1-phosphate(2-) <-> beta-nicotinamide D-riboside + phosphate | intracellular | 2.4.2.1 | LF82_0467 | -
Nicotinamide ribonucleotide phosphohydrolase | H2O + beta-nicotinamide D-ribonucleotide <-> beta-nicotinamide D-riboside + phosphate | intracellular | 3.1.3.5 | LF82_2210 or LF82_2386 or LF82_3053 or LF82_3495 or MetaCyc_GJE3_2315_MONOMER or MetaCyc_GJE3_4516_MONOMER | -
Nicotinamide D-ribonucleotide phosphoribohydrolase | H2O + beta-nicotinamide D-ribonucleotide <-> H(+) + nicotinamide + D-ribose 5-phosphate | intracellular | 3.2.2.14 | - | -
glycerone phosphate:iminosuccinate alkyltransferase (cyclizing) | Iminoaspartate + glycerone phosphate <-> 2 H2O + quinolinate(2-) + phosphate | intracellular | 2.5.1.72 | LF82_1432 or MetaCyc_GJE3_684_MONOMER | -
N-formylmaleamic acid amidohydrolase | H2O + N-formylmaleamate <-> H(+) + formate + maleamate | intracellular | 3.5.1.106 | - | -